tarmodel_candida (hongzhonglu/AlphaGEM): Transport, Peroxisomal
Organism: an organism or community that the file does not name
33 reactions and 4 genes.
The model file names no subsystems; reactions are grouped by the subsystem or pathway that their identifiers have in BiGG, VMH, KEGG or MetaCyc, so a group may be only a fragment of its pathway.

1. ADP/ATP transporter
   H+ [compartment p] + ATP [cytosol] + ADP [compartment p] → H+ [cytosol] + ATP [compartment p] + ADP [cytosol]
   Genes: Q5AAQ7

2. AMP/ATP transporter
   H+ [compartment p] + ATP [cytosol] + AMP [compartment p] → H+ [cytosol] + ATP [compartment p] + AMP [cytosol]
   Genes: Q5AAQ7

3. 4-hydroxy-2-oxoglutarate transport
   4-hydroxy-2-oxoglutarate [cytosol] ⇌ 4-hydroxy-2-oxoglutarate [compartment p]

4. acetylcarnitine transport
   O-acetylcarnitine [compartment p] → O-acetylcarnitine [cytosol]

5. AKG transporter, peroxisome
   2-oxoglutarate [cytosol] ⇌ 2-oxoglutarate [compartment p]

6. aspartate-glutamate transporter
   L-glutamate [compartment p] + L-aspartate [cytosol] ⇌ L-glutamate [cytosol] + L-aspartate [compartment p]

7. carnitine transport
   (R)-carnitine [cytosol] → (R)-carnitine [compartment p]

8. carnitine-acetylcarnitine carrier
   (R)-carnitine [cytosol] + O-acetylcarnitine [compartment p] → (R)-carnitine [compartment p] + O-acetylcarnitine [cytosol]

9. CO2 transport
   CO2 [cytosol] ⇌ CO2 [compartment p]

10. coenzyme A transport
   CoA [compartment p] ⇌ CoA [cytosol]

11. diphosphate transport
   diphosphate [cytosol] ⇌ diphosphate [compartment p]

12. fatty acid transport
   decanoate [cytosol] ⇌ decanoate [compartment p]
   Genes: Q59NN4

13. fatty acid transport
   laurate [cytosol] ⇌ laurate [compartment p]
   Genes: A0A1D8PFB0 and A0A1D8PRN3

14. fatty acid transport
   myristate [cytosol] ⇌ myristate [compartment p]
   Genes: A0A1D8PFB0 and A0A1D8PRN3

15. fatty acid transport
   palmitate [cytosol] ⇌ palmitate [compartment p]
   Genes: A0A1D8PFB0 and A0A1D8PRN3

16. fatty acid transport
   palmitoleate [cytosol] ⇌ palmitoleate [compartment p]
   Genes: Q59NN4

17. fatty acid transport
   octanoate [cytosol] ⇌ octanoate [compartment p]

18. glyoxylate transport
   glyoxylate [cytosol] ⇌ glyoxylate [compartment p]

19. H+ diffusion
   H+ [cytosol] ⇌ H+ [compartment p]

20. L-erythro-4-hydroxyglutamate transport
   erythro-4-hydroxy-L-glutamic acid [cytosol] ⇌ erythro-4-hydroxy-L-glutamic acid [compartment p]

21. O2 transport
   oxygen [cytosol] ⇌ oxygen [compartment p]

22. oxidized thioredoxin transport
   TRX1 disulphide [cytosol] ⇌ TRX1 disulphide [compartment p]

23. reduced thioredoxin transport
   TRX1 [cytosol] ⇌ TRX1 [compartment p]

24. water diffusion
   H2O [cytosol] ⇌ H2O [compartment p]

25. fatty acyl-CoA transport via ABC system (C16:0)
   H2O [cytosol] + ATP [cytosol] + palmitoyl-CoA [cytosol] → H+ [cytosol] + phosphate [cytosol] + ADP [cytosol] + palmitoyl-CoA [compartment p]
   Genes: A0A1D8PFB0 and A0A1D8PRN3
   Evidence: PMID 17010456

26. fatty acyl-CoA transport via ABC system (C18:0)
   H2O [cytosol] + ATP [cytosol] + stearoyl-CoA [cytosol] → H+ [cytosol] + phosphate [cytosol] + ADP [cytosol] + stearoyl-CoA [compartment p]
   Genes: A0A1D8PFB0 and A0A1D8PRN3
   Evidence: PMID 17010456

27. fatty acyl-CoA transport via ABC system (C22:0)
   H2O [cytosol] + ATP [cytosol] + docosanoyl-CoA [cytosol] → H+ [cytosol] + phosphate [cytosol] + ADP [cytosol] + docosanoyl-CoA [compartment p]
   Genes: A0A1D8PFB0 and A0A1D8PRN3
   Evidence: PMID 17010456

28. fatty acyl-CoA transport via ABC system (C24:0)
   H2O [cytosol] + ATP [cytosol] + tetracosanoyl-CoA [cytosol] → H+ [cytosol] + phosphate [cytosol] + ADP [cytosol] + tetracosanoyl-CoA [compartment p]
   Genes: A0A1D8PFB0 and A0A1D8PRN3
   Evidence: PMID 17010456

29. hexanoate (n-C6:0) transport, cytoplasm-peroxisome
   hexanoate [cytosol] ⇌ hexanoate [compartment p]

30. propionyl-CoA transport
   H2O [cytosol] + ATP [cytosol] + propionyl-CoA [cytosol] → H+ [mitochondrion] + phosphate [mitochondrion] + ADP [mitochondrion] + propionyl-CoA [mitochondrion]
   Note: added after Gapfilling (PR #185); unknown transporter

31. citrate/isocitrate antiport
   isocitrate [compartment p] + citrate [cytosol] ⇌ isocitrate [cytosol] + citrate [compartment p]

32. citrate/malate antiport
   (S)-malate [cytosol] + citrate [compartment p] ⇌ (S)-malate [compartment p] + citrate [cytosol]

33. malate/oxaloacetate shuttle
   (S)-malate [compartment p] + oxaloacetate [cytosol] ⇌ (S)-malate [cytosol] + oxaloacetate [compartment p]